output_orthofinder_from_HS (PaulineGHG/aucomana): lipid IVA biosynthesis
Organism: an organism or community that the file does not name
6 reactions and 6 genes.

reaction | equation | compartment | EC | gene rule | PMID
UDPNACETYLGLUCOSAMACYLTRANS-RXN: acyl-[acyl-carrier-protein]-UDP-N- acetylglucosamine O-acyltransferase | UDP-N-acetyl-α-D-glucosamine + a (3R)-3-hydroxytetradecanoyl-[acp] => UDP-3-O-[(3R)-3-hydroxymyristoyl]-N-acetyl-α-D-glucosamine + a soluble [acyl-carrier protein] | cytosol | - | EC042_0179 | -
UDPACYLGLCNACDEACETYL-RXN: UDP-3-O-[3-hydroxymyristoyl] N-acetylglucosamine deacetylase | UDP-3-O-[(3R)-3-hydroxymyristoyl]-N-acetyl-α-D-glucosamine + H2O => UDP-3-O-(3-hydroxymyristoyl)-α-D-glucosamine + acetate | cytosol | - | EC042_0097 | -
UDPHYDROXYMYRGLUCOSAMNACETYLTRANS-RXN: UDP-3-O-[3-hydroxymyristoyl] glucosamine N-acyltransferase | a (3R)-3-hydroxytetradecanoyl-[acp] + UDP-3-O-(3-hydroxymyristoyl)-α-D-glucosamine => UDP-2-N,3-O-bis[(3R)-3-hydroxytetradecanoyl]-α-D-glucosamine + a soluble [acyl-carrier protein] + H+ | cytosol | - | EC042_0177 | -
LIPIDADISACCHARIDESYNTH-RXN: lipid-A-disaccharide synthase | lipid X (E. coli) + UDP-2-N,3-O-bis[(3R)-3-hydroxytetradecanoyl]-α-D-glucosamine => H+ + lipid A disaccharide (E. coli) + UDP | cytosol | - | EC042_0180 | -
TETRAACYLDISACC4KIN-RXN: tetraacyldisaccharide 4'-kinase | lipid A disaccharide (E. coli) + ATP => H+ + lipid IVA (E. coli) + ADP | cytosol | - | EC042_1005 | -
LIPIDXSYNTHESIS-RXN: UDP-2,3-diacylglucosamine hydrolase | H2O + UDP-2-N,3-O-bis[(3R)-3-hydroxytetradecanoyl]-α-D-glucosamine => 2 H+ + lipid X (E. coli) + UMP | cytosol | - | EC042_0567 | -

Genes: EC042_0180, EC042_0567, EC042_1005, EC042_0097, EC042_0177, EC042_0179